L-aspartate degradation I in an organism or community that the file does not name
Subsystem of E_rectale_ATCC33656 (cumbof/muODE), a genome-scale metabolic model of an organism or community that the file does not name. It holds 7 reactions and 3 genes.

1. L-Aspartate:2-oxoglutarate aminotransferase (rxn00260_c0), EC 2.6.1.1, 2.6.1.57, 2.6.1.27
   2-Oxoglutarate + L-Aspartate <-> L-Glutamate + Oxaloacetate  (cytosol)
   Genes: NC_012781_1_2262 or NC_012781_1_2662 or NC_012781_1_481

2. L-Phenylalanine:2-oxoglutarate aminotransferase (rxn00493_c0), EC 2.6.1.1, 2.6.1.57, 2.6.1.27
   2-Oxoglutarate + L-Phenylalanine <-> L-Glutamate + Phenylpyruvate  (cytosol)
   Genes: NC_012781_1_2262 or NC_012781_1_2662 or NC_012781_1_481

3. L-Tyrosine:2-oxoglutarate aminotransferase (rxn00527_c0), EC 2.6.1.1, 2.6.1.57, 2.6.1.27
   2-Oxoglutarate + L-Tyrosine <-> L-Glutamate + p-hydroxyphenylpyruvate  (cytosol)
   Genes: NC_012781_1_2262 or NC_012781_1_2662 or NC_012781_1_481

4. L-Cysteine:2-oxoglutarate aminotransferase (rxn00647_c0), EC 2.6.1.1, 2.6.1.57, 2.6.1.27
   2-Oxoglutarate + L-Cysteine <-> L-Glutamate + Mercaptopyruvate  (cytosol)
   Genes: NC_012781_1_2262 or NC_012781_1_2662 or NC_012781_1_481

5. L-Cysteate:2-oxoglutarate aminotransferase (rxn01757_c0), EC 2.6.1.1, 2.6.1.57, 2.6.1.27
   2-Oxoglutarate + L-Cysteate <-> L-Glutamate + 3-Sulfopyruvate  (cytosol)
   Genes: NC_012781_1_2262 or NC_012781_1_2662 or NC_012781_1_481

6. 3-Sulfino-L-alanine:2-oxoglutarate aminotransferase (rxn01906_c0), EC 2.6.1.1, 2.6.1.57, 2.6.1.27
   2-Oxoglutarate + 3-Sulfinoalanine <-> L-Glutamate + 3-Sulfinopyruvate  (cytosol)
   Genes: NC_012781_1_2262 or NC_012781_1_2662 or NC_012781_1_481

7. L-erythro-4-Hydroxyglutamate:2-oxoglutarate aminotransferase (rxn15507_c0), EC 2.6.1.1, 2.6.1.57, 2.6.1.27
   2-Oxoglutarate + (2S,4R)-2-amino-4-hydroxypentanedioate <-> L-Glutamate + (2R)-2-hydroxy-4-oxopentanedioate  (cytosol)
   Genes: NC_012781_1_2262 or NC_012781_1_2662 or NC_012781_1_481